198214.7 (emmamglass/ProbioticsAndWomensHealth), a genome-scale metabolic model of Shigella flexneri 2a str. 301: subsystems with one or two reactions
The model file names no subsystems; reactions are grouped by the subsystem or pathway that their identifiers have in BiGG, VMH, KEGG or MetaCyc, so a group may be only a fragment of its pathway.
The model names genes by KEGG entries, such as pcay:FRD00_07775. These are probably homologs, not this organism's own genes.

- Estrone 3-sulfate + H2O → Estrone + Sulfate + H+ in the cytosol. Estrone 3-sulfate sulfohydrolase (EC 3.1.6.1, 3.1.6.2), encoded by pcay:FRD00_07775 or gim:F1728_19830 or vir:X953_15095 or paej:H70737_17455.
Subsystem: Steroid hormone biosynthesis

- D-Ribulose5-phosphate ⇌ D-Arabinose5-phosphate in the cytosol. D-Arabinose-5-Phosphate Aldose-Ketose-Isomerase (EC 5.3.1.13), encoded by sfl:SF3237 or sfe:SFxv_2995.
Subsystem: superpathway of (Kdo)2-lipid A biosynthesis

- Luteolin 7-O-[beta-D-glucuronosyl-(1->2)-beta-D-glucuronide]-4'-O-beta-D- glucuronide + H2O ⇌ Luteolin 7-O-beta-D-diglucuronide + beta-D-Glucuronic acid in the cytosol. beta-D-glucuronoside glucuronosohydrolase (EC 3.2.1.31), encoded by sfl:SF1640.
Subsystem: Flavone and flavonol biosynthesis

- Molybdopterin + ATP ⇌ 5'-O-{[({[(5aR,8R,9aR)-2-amino-4-oxo-6-sulfanyl-7-sulfido-3,5,5a,8,9a,10-hexahydro-4H-pyrano[3,2-g]pteridin-8-yl]methoxy}phosphinato)oxy]phosphinato}adenosine + PPi in the cytosol. ATP:molybdopterin adenylyltransferase (EC 2.7.7.75), encoded by rpne:NCTC8284_03738 or sfl:SF0732 or eco:b0009.
- Molybdate + 5'-O-{[({[(5aR,8R,9aR)-2-amino-4-oxo-6-sulfanyl-7-sulfido-3,5,5a,8,9a,10-hexahydro-4H-pyrano[3,2-g]pteridin-8-yl]methoxy}phosphinato)oxy]phosphinato}adenosine + H+ ⇌ Mo-molybdopterin + AMP + H2O in the cytosol. Adenylyl-Molybdopterin:Molybdate Molybdate Transferase (Amp-Forming) (EC 2.10.1.1), encoded by sfl:SF0777 or ssal:SPISAL_00235 or iva:Isova_2221 or aai:AARI_04680 or asa:ASA_3090.
Subsystem: molybdenum cofactor biosynthesis

- H2CO3 + H+ ⇌ H2O + CO2 in the cytosol. Carbonic acid hydro-lyase (EC 4.2.1.1), encoded by dey:HYN24_00520 or asip:AQUSIP_11000 or eco:b0126.
Subsystem: cyanate degradation

- L-Alanine ⇌ D-Alanine in the cytosol. ALAR (EC 5.1.1.1), encoded by eco:b4053 or rrs:RoseRS_2559 or sfl:SF1179.
- 2 D-Alanine + ATP → Ala-Ala + ADP + Phosphate + H+ in the cytosol. ALAALAr (EC 6.3.2.4), encoded by sfl:SF0089 or gme:Gmet_0415 or eco:b0381.
Subsystem: D-Alanine metabolism

- CMP-KDO + kdo2-lipid iva ⇌ Kdo3-lipid IVA + CMP + H+ in the cytosol. Cmp-3-Deoxy-D-Manno-Oct-2-Ulosonate:(Kdo)2-Lipid Iva 3-Deoxy-D-Manno-Oct-2-Ulosonate Transferase [(2->8) Glycosidic Bond-Forming] (EC 2.4.99.14), encoded by hhl:Halha_2401 or hor:Hore_18890 or sfn:SFy_5236.
Subsystem: Kdo transfer to lipid IVA III (Chlamydia)

- (2-Naphthyl)methanol + NAD ⇌ 2-Naphthaldehyde + NADH + H+ in the cytosol. Alcohol:Nad+ Oxidoreductase (EC 1.1.1.1), encoded by sfl:SF1747 or sfl:SF3627 or sfl:SF1240 or hya:HY04AAS1_1631 or pnl:PNK_1829 or trb:HB776_05105.
- 1-Naphthalenemethanol + NAD ⇌ 1-Naphthaldehyde + NADH + H+ in the cytosol. 1-Hydroxymethylnaphthalene:Nad+ Oxidoreductase (EC 1.1.1.1), encoded by sfl:SF1747 or sfl:SF3627 or sfl:SF1240 or hya:HY04AAS1_1631 or pnl:PNK_1829 or trb:HB776_05105.
Subsystem: Naphthalene degradation

- Retinol + NAD ⇌ Retinal + NADH + H+ in the cytosol. Retinol Dehydrogenase (EC 1.1.1.1, 1.1.1.105), encoded by sfl:SF1747 or hya:HY04AAS1_1631 or pnl:PNK_1829 or trb:HB776_05105.
Subsystem: Retinol metabolism

- N-Cyclohexylformamide + H+ ⇌ Cyclohexyl isocyanide + H2O in the cytosol. N-cyclohexylformamide hydro-lyase (EC 4.2.1.103), encoded by sqz:FQU76_29230.
- 2-Oxepanone + H2O → 6-Hydroxyhexanoate + H+ in the cytosol. epsilon-Caprolactone lactonohydrolase (EC 3.1.1.-, 3.1.1.17), encoded by lmoi:VV02_08280 or aid:CTZ23_00565 or lmoi:VV02_16325 or kphy:AOZ06_24390.
Subsystem: Caprolactam degradation

- NAD + CoA + Pyruvate ⇌ NADH + CO2 + Acetyl-CoA in the cytosol. Pyruvate Dehydrogenase (EC 1.2.1.-, 1.2.1.M10, 1.2.4.1), encoded by sfl:SF0111 or ecoo:ECRM13514_0118 or sfl:SF0112.
Subsystem: pyruvate fermentation to acetate and lactate I

- Acrylamide + H2O → Acrylate + NH3 in the cytosol. Acrylamidase (EC 3.5.1.4), encoded by lagg:B0E33_10030 or vei:Veis_0353.
Subsystem: Styrene degradation

- Phosphoenolpyruvate + Glycerone → Pyruvate + Glycerone-phosphate in the cytosol. Phosphoenolpyruvate:glycerone phosphotransferase (EC 2.7.1.121), encoded by lxl:KDY119_01360 or parr:EOJ32_14045 or yin:CH53_1148 or sfl:SF1201 or lne:FZC33_06400 or frp:AX769_12110 or sfl:SF1202 or sfv:SFV_1214.
Subsystem: glycerol degradation V

- H2O + Isochorismate ⇌ Pyruvate + 2,3-Dihydroxy-2,3-dihydrobenzoate in the cytosol. Isochorismate pyruvate-hydrolase (EC 3.3.2.1), encoded by eco:b0595.
- 2,3-Dihydroxy-2,3-dihydrobenzoate + NAD → 2,3-Dihydroxybenzoate + NADH + H+ in the cytosol. (2S,3S)-2,3-dihydro-2,3-dihydroxybenzoate:NAD+ oxidoreductase (EC 1.3.1.28), encoded by sfl:SF0510.
Subsystem: Biosynthesis of siderophore group nonribosomal peptides

- Aminofructose 6-phosphate + ribose-5-phosphate ⇌ Iminoerythrose 4-phosphate + Sedoheptulose7-phosphate in the cytosol. 1-deoxy-1-imino-D-erythrose 4-phosphate synthase (EC 2.2.1.1), encoded by sfl:SF2507 or apv:Apar_0129 or ecm:EcSMS35_3077.
Subsystem: Biosynthesis of ansamycins

- 3-Hydroxybutanoyl-CoA ⇌ H2O + Crotonyl-CoA in the cytosol. Atech2 (EC 4.2.1.119, 4.2.1.17, 4.2.1.55), encoded by dex:HWD60_13890.
Subsystem: unsaturated, even numbered fatty acid beta-oxidation

- Undecaprenylphosphate + UDP-N-acetylglucosamine ⇌ Undecaprenyl diphospho N-acetyl-glucosamine + UMP in the cytosol. Udp-N-Acetyl-D-Glucosamine:Undecaprenyl-Phosphate N-Acetyl-D-Glucosamine Phosphotransferase (EC 2.7.8.33), encoded by eco:b3784 or gur:Gura_3046.
Subsystem: enterobacterial common antigen biosynthesis

- ATP + CoA + Propionate → PPi + AMP + H+ + Propionyl-CoA in the cytosol. Propionate--Coa Ligase (EC 6.2.1.1, 6.2.1.17), encoded by sfv:SFV_4142 or sfn:SFy_5932.
Subsystem: beta-alanine biosynthesis II

- Ribose ⇌ beta-D-Ribofuranose in the cytosol. D-Ribose Pyranase (EC 5.-.-.-, 5.4.99.-, 5.4.99.62), encoded by eoi:ECO111_4582.
Subsystem: ribose phosphorylation

- H2O + Trehalose 6-phosphate ⇌ beta-D-Glucose + beta-D-Glucose 6-phosphate in the cytosol. R06113 (EC 3.2.1.122, 3.2.1.93), encoded by ece:Z5177 or elp:P12B_c3817 or sfl:SF4251.
Subsystem: trehalose degradation I (low osmolarity)

- Cholesterol + NAD ⇌ Cholestenone + NADH + H+ in the cytosol. Cholesterol:Nad+ 3-Oxidoreductase (EC 1.1.1.145, 5.3.3.1), encoded by kbs:EPA93_33540.
- 1,4-Androstadiene-3,17-dione + NADH + O2 + H+ → 9alpha-Hydroxyandrosta-1,4-diene-3,17-dione + H2O + NAD in the cytosol. Androsta-1,4-Diene-3,17-Dione,Nadh:Oxygen Oxidoreductase (9Alpha-Hydroxylating) (EC 1.14.13.142), encoded by svt:SVTN_35880.
Subsystem: Steroid degradation

- NAD + CoA + 2-Oxoglutarate ⇌ NADH + CO2 + Succinyl-CoA in the cytosol. 2-Oxoglutarate dehydrogenase complex (EC 1.2.1.M9, 1.2.4.2, 1.8.1.4), encoded by sfl:SF0570 or ecoo:ECRM13514_0118 or sfl:SF0571.
Subsystem: superpathway of cytosolic glycolysis (plants), pyruvate dehydrogenase and TCA cycle

- NADP + Propionyl-CoA ⇌ NADPH + H+ + Acrylyl-CoA in the cytosol. Propanoyl-Coa:Nadp+ 2-Oxidoreductase, Nucleus (EC 1.3.1.-, 1.3.1.84), encoded by sfl:SF3291.
Subsystem: Carbon fixation pathways in prokaryotes

- 15(S)-HPETE + 2 GSH → Oxidized glutathione + 15(S)-HETE + H2O in the cytosol. Glutathione: 15-HPETE oxidoreductase (EC 1.11.1.9), encoded by sfl:SF1521.
- 5(S)-HPETE + 2 GSH → 5-HETE + H2O + Oxidized glutathione in the cytosol. Glutathione: 5-HPETE oxidoreductase (EC 1.11.1.9), encoded by sfl:SF1521.
Subsystem: Arachidonic acid metabolism

- GM2 + H2O ⇌ GM3 + N-Acetyl-beta-D-galactosamine in the cytosol. N-Acetyl-D-galactosaminyl-(N-acetylneuraminyl)-D-galactosyl-D- glucosylceramide N-acetylhexosaminohydrolase (EC 3.2.1.52), encoded by gdj:Gdia_1396.
Subsystem: Glycosphingolipid biosynthesis - ganglio series

- ATP + Dephospho-CoA ⇌ 2'-(5''-triphosphoribosyl)-3'-dephospho-CoA + Adenine in the cytosol. Atp:3'-Dephospho-Coa 5-Triphosphoribosyltransferase (EC 2.4.2.52, 2.7.8.25), encoded by auh:AWM75_07060 or asi:ASU2_04445 or sfl:SF0531a.
Subsystem: citrate lyase activation

- Dolichyl phosphate + H+ + GDP-mannose ⇌ Dolichyl phosphate D-mannose + GDP in the cytosol. GDPmannose:dolichyl-phosphate O-beta-D-mannosyltransferase (EC 2.4.1.83), encoded by sof:NCTC11214_04792.
Subsystem: N-Glycan biosynthesis

- (S)-DNPA + 2 H+ ⇌ 5-Deoxodihydrokalafungin in the cytosol. rxn04527, encoded by sdv:BN159_2506.
Subsystem: Biosynthesis of type II polyketide products

- O-Acetyl-L-serine + Selenide ⇌ Acetate + Selenocysteine in the cytosol. O3-Acetyl-L-serine acetate-lyase (adding hydrogen sulfide) (EC 2.5.1.47), encoded by pfla:Pflav_073950 or sfl:SF2469.
Subsystem: superpathway of seleno-compound metabolism

- Benzoyl acetyl-CoA + CoA ⇌ Benzoyl-CoA + Acetyl-CoA in the cytosol. R05506 (EC 2.3.1.-, 2.3.1.16), encoded by sfl:SF3921 or sfl:SF2420.
Subsystem: Ethylbenzene degradation

- H2O + Undecaprenyl phosphate alpha-L-Ara4FN ⇌ Undecaprenyl phosphate alpha-L-Ara4N + Formate in the cytosol. 4-Deoxy-4-Formamido-L-Arabinose-Phosphoundecaprenol Amidohydrolase (EC 3.5.1.-), encoded by sfl:SF2335.
Subsystem: polymyxin resistance

- 4-Hydroxy-2-ketopimelate ⇌ Pyruvate + 4-Oxobutanoate in the cytosol. 4-Hydroxy-2-Oxo-Heptandioate Succinate Semialdehyde-Lyase (Pyruvate-Forming) (EC 4.1.2.-, 4.1.2.52), encoded by sfl:SF4379.
Subsystem: 4-hydroxyphenylacetate degradation

- fructoselysine + ATP ⇌ Fructoselysine 6-phosphate + ADP + H+ in the cytosol. rxn11510 (EC 2.7.1.-, 2.7.1.218), encoded by eoh:ECO103_4092.
Subsystem: fructoselysine and psicoselysine degradation

- Ornithine ⇌ D-Ornithine in the cytosol. Ornithine Racemase (EC 5.1.1.10, 5.1.1.12, 5.1.1.9), encoded by fpla:A4U99_03650.
Subsystem: D-Arginine and D-ornithine metabolism

- Demethylphosphinothricin + Acetyl-CoA ⇌ N-Adpt + CoA + H+ in the cytosol. acetyl-CoA:demethylphosphinothricin N-acetyltransferase (EC 2.3.1.-, 2.3.1.183), encoded by mmw:Mmwyl1_0493.
Subsystem: Phosphonate and phosphinate metabolism

- 2 Fe2+ [extracellular] ⇌ 2 Fe2+ [cytosol]. RXN-9458.ce, no gene assigned.
Subsystem: iron reduction and absorption

- 2 Reduced-ferredoxins + 3 H+ + H2S + L-Aspartate4-semialdehyde ⇌ 2 Oxidized-ferredoxins + H2O + Homocysteine in the cytosol. rxn41427_c (EC 2.8.1.m), no gene assigned.
Subsystem: L-methionine biosynthesis IV (archaea)

- Pyruvate + L-Aspartate4-semialdehyde → Dihydrodipicolinate + 2 H2O + H+ in the cytosol. L-Aspartate-4-Semialdehyde Hydro-Lyase (Adding Pyruvate And Cyclizing) (EC 4.2.1.52), no gene assigned.
Subsystem: L-lysine biosynthesis I

- Undecaprenyl diphospho N-acetyl-glucosamine + UDP-N-acetyl-D-mannosamine ⇌ N-Acetyl-beta-D-mannosaminyl-1,4-N-acetyl-D- glucosaminyldiphosphoundecaprenol + UDP in the cytosol. Udp-N-Acetyl-D-Mannosamine:N-Acetyl-Beta-D-Glucosaminyldiphosphoundecaprenol Beta-1,4-N-Acetylmannosaminyltransferase (EC 2.4.1.187), no gene assigned.
Subsystem: poly(ribitol phosphate) wall teichoic acid biosynthesis I (B. subtilis)

- Isopentenyldiphosphate + Farnesyldiphosphate → trans,trans,cis-Geranylgeranyl diphosphate + PPi + H+ in the cytosol. Farnesyl Diphosphate:Isopentenyl Diphosphate Farnesyl Cistransferase (EC 2.5.1.-), no gene assigned.
Subsystem: rubber biosynthesis

- Geranyldiphosphate → (-)-beta-Phellandrene + PPi + H+ in the cytosol. (-)-Beta-Phellandrene Synthase (EC 4.2.3.52), no gene assigned.
Subsystem: oleoresin monoterpene volatiles biosynthesis

- Nitrite [extracellular] + Nitrate [extracellular] ⇌ Nitrite [cytosol] + Nitrate [cytosol]. Trans-Rxn0-239.Cp, no gene assigned.
Subsystem: nitrate reduction I (denitrification)

- 3 H2O + H2S + 6 Oxidized-ferredoxins ⇌ 6 H+ + Sulfite + 6 Reduced-ferredoxins in the cytosol. SULFITE-REDUCTASE-FERREDOXIN-RXN (EC 1.8.7.1), no gene assigned.
Subsystem: assimilatory sulfate reduction II